Vitamin B6 metabolism - Synechococcus sp. LTW-R
KEGG pathway sylt00750
Organism: Synechococcus sp. LTW-R (Prokaryotes > Bacteria > Cyanobacteriota > Synechococcus)
The steps and any description are KEGG's general ones. This genome's genes are matched to them by orthology.
Only part of this genome's gene assignments is listed here.
Class: Metabolism > Metabolism of cofactors and vitamins

[Reactions]
  O-Phospho-4-hydroxy-L-threonine => 2-Amino-3-oxo-4-phosphonooxybutyrate. O-Phospho-4-hydroxy-L-threonine + NAD+ <=> 2-Amino-3-oxo-4-phosphonooxybutyrate + NADH + H+ (R05681, EC 1.1.1.262). Catalysed by 4-hydroxythreonine-4-phosphate dehydrogenase: pdxA (H0O22_10430).
  2-Amino-3-oxo-4-phosphonooxybutyrate => 3-Amino-2-oxopropyl phosphate. 2-Amino-3-oxo-4-phosphonooxybutyrate <=> 3-Amino-2-oxopropyl phosphate + CO2 (R07406, EC 1.1.1.262). Catalysed by 4-hydroxythreonine-4-phosphate dehydrogenase: pdxA.
